Heme synthesis in Mus musculus
Subsystem of Mus musculus (BaloniLab/iMiceBrain), a genome-scale metabolic model of Mus musculus. It holds 19 reactions and 10 genes.

1. 5 Aminolevulinate mitochondrial transport
   5-Amino-4-Oxopentanoate [cytoplasm] ⇌ 5-Amino-4-Oxopentanoate [mitochondrion]

2. Fe3+ Reduction (Ascorbate)
   L-Ascorbate + 2 Iron (Fe3+) → Proton + Dehydroascorbide + 2 Iron (Fe2+)  (extracellular)
   Genes: Cybrd1

3. Porphobilinogen synthase, EC 4.2.1.24
   2 5-Amino-4-Oxopentanoate → 2 Water + Proton + Porphobilinogen  (cytoplasm)
   Genes: Alad

4. Hydroxymethylbilane synthase, EC 2.5.1.61, 4.3.1.8
   Water + 4 Porphobilinogen → 4 Ammonium + Hydroxymethylbilane  (cytoplasm)
   Genes: Hmbs

5. Uroporphyrinogen-III synthase, EC 4.2.1.75
   Hydroxymethylbilane → Water + Uroporphyrinogen Iii  (cytoplasm)
   Genes: Uros

6. RE3637C
   Uroporphyrinogen Iii → 6 Proton + Uroporphyrin I  (cytoplasm)

7. Uroporphyrinogen decarboxylase (uroporphyrinogen III), EC 4.1.1.37
   4 Proton + Uroporphyrinogen Iii → 4 Carbon Dioxide + Coproporphyrinogen Iii  (cytoplasm)
   Genes: Urod

8. RE3052C
   Coproporphyrinogen Iii → 6 Proton + Coproporphyrin Iii  (cytoplasm)

9. Coproporphyrinogen oxidase (O2 required), EC 1.3.3.3
   Oxygen + 2 Proton + Coproporphyrinogen Iii → 2 Water + 2 Carbon Dioxide + Protoporphyrinogen Ix  (cytoplasm)
   Genes: Cpox

10. Protoporphyrinogen IX mitochondrial transport
   Protoporphyrinogen Ix [cytoplasm] ⇌ Protoporphyrinogen Ix [mitochondrion]

11. Protoporphyrinogen oxidase  mitochondrial, EC 1.3.3.4
   3 Oxygen + 2 Protoporphyrinogen Ix → 6 Water + 2 Protoporphyrin  (mitochondrion)
   Genes: Ppox

12. Ferrochelatase  mitochondrial, EC 4.99.1.1
   Iron (Fe2+) + Protoporphyrin → 2 Proton + Protoheme  (mitochondrion)
   Genes: Fech

13. Protoporphyrinogen oxidase (aerobic), EC 1.3.3.4
   1.5 Oxygen + Protoporphyrinogen Ix → 3 Water + Protoporphyrin  (cytoplasm)

14. Ferrochelatase, EC 4.99.1.1
   Iron (Fe2+) + Protoporphyrin → 2 Proton + Protoheme  (cytoplasm)

15. Protoporphyrinogen oxidase (aerobic)
   3 Oxygen + Protoporphyrinogen Ix → 3 Hydrogen Peroxide + Protoporphyrin  (cytoplasm)
   Genes: Ppox

16. HMR 4771
   Water + Uroporphyrinogeni ⇌ Hydroxymethylbilane  (cytoplasm)

17. Nadh biliverdin reductase, EC 1.3.1.24
   Proton + Nicotinamide Adenine Dinucleotide - Reduced + Biliverdin → Nicotinamide Adenine Dinucleotide + Bilirubin  (cytoplasm)
   Genes: Blvrb or Blvra

18. Uroporphyrinogen Decarboxylase
   4 Proton + Uroporphyrinogeni → 4 Carbon Dioxide + Coproporphyrinogen I  (cytoplasm)
   Genes: Urod

19. RE3051
   Coproporphyrinogen I ⇌ 6 Proton + Coproporphyrin I  (cytoplasm)